One subsystem of Pantoea.dispersa_14_model (LanCong07/maize), a genome-scale metabolic model of Pantoea dispersa: 4 reactions and 2 genes.
The model file names no subsystems; reactions are grouped by the subsystem or pathway that their identifiers have in BiGG, VMH, KEGG or MetaCyc, so a group may be only a fragment of its pathway.

- 3-Dehydroquinate => 3-Dehydroshikimate + H2O in the cytosol. 3-dehydroquinate dehydratase, irreversible (EC 4.2.1.10), encoded by bin1_SPAdes_re_assembly_contigs_fa_38.
- 3-Dehydroshikimate + H+ + NADPH <=> NADP+ + Shikimate in the cytosol. Shikimate dehydrogenase (EC 1.1.1.25, 1.1.1.282), encoded by bin1_SPAdes_re_assembly_contigs_fa_17.
- ATP + Shikimate => ADP + H+ + Shikimate 5-phosphate in the cytosol. Shikimate kinase (EC 2.7.1.71), no gene assigned.
- H2O + L-Tryptophan <=> Indole + Ammonium + Pyruvate in the cytosol. Tryptophanase (L-tryptophan) (EC 4.1.99.1), no gene assigned.

Genes: bin1_SPAdes_re_assembly_contigs_fa_38, bin1_SPAdes_re_assembly_contigs_fa_17

Subsystem: Tyrosine, Tryptophan, and Phenylalanine Metabolism